A KEGG organism pathway
Organism: Listeria monocytogenes F2365 (serotype 4b) (Prokaryotes > Bacteria > Bacilli > Listeria)
Genes are placed on KEGG's reference pathway by orthology. The organism may not use every step.

Reactions:
Acetyl-CoA => Acetoacetyl-CoA. 2 Acetyl-CoA <=> CoA + Acetoacetyl-CoA (R00238, EC 2.3.1.9). Catalysed by acetyl-CoA C-acetyltransferase: LMOf2365_1433.
Hydrogen peroxide => Oxygen. 2 Hydrogen peroxide <=> Oxygen + 2 H2O (R00009, EC 1.11.1.6). Catalysed by catalase: kaT (LMOf2365_2776).
Glycine => L-Serine. 5,10-Methylenetetrahydrofolate + Glycine + H2O <=> Tetrahydrofolate + L-Serine (R00945, EC 2.1.2.1). Catalysed by glycine hydroxymethyltransferase: glyA (LMOf2365_2512).
Glycine => Ammonia. Glycine + Tetrahydrofolate + NAD+ <=> 5,10-Methylenetetrahydrofolate + Ammonia + CO2 + NADH + H+ (R01221, EC 1.4.1.27). Catalysed by glycine cleavage system P protein (glycine dehydrogenase) subunit 1: gcvP1 (LMOf2365_1366); glycine cleavage system P protein (glycine dehydrogenase) subunit 2: gcvP2 (LMOf2365_1367); dihydrolipoyl dehydrogenase: LMOf2365_1388, LMOf2365_1076; glycine cleavage system T protein (aminomethyltransferase): gcvT (LMOf2365_1365); glycine cleavage system H protein: gcvH (LMOf2365_2396).
Acetyl-CoA + Oxaloacetate <=> Citrate. Citrate + CoA <=> Acetyl-CoA + H2O + Oxaloacetate (R00351, EC 2.3.3.1). Catalysed by citrate synthase: LMOf2365_1589.
Citrate <=> cis-Aconitate. Citrate <=> cis-Aconitate + H2O (R01325, EC 4.2.1.3). Catalysed by aconitate hydratase: acnA (LMOf2365_1662).
cis-Aconitate <=> Isocitrate. Isocitrate <=> cis-Aconitate + H2O (R01900, EC 4.2.1.3). Catalysed by aconitate hydratase: acnA.
Formate <=> CO2. Formate + NAD+ <=> H+ + CO2 + NADH (R00519, EC 1.17.1.9). Catalysed by formate dehydrogenase major subunit: LMOf2365_2558.
L-Glutamate => L-Glutamine. ATP + L-Glutamate + Ammonia <=> ADP + Orthophosphate + L-Glutamine (R00253, EC 6.3.1.2). Catalysed by glutamine synthetase: glnA (LMOf2365_1317).
D-Glycerate => 2-Phospho-D-glycerate. D-Glycerate + ATP <=> 2-Phospho-D-glycerate + ADP (R08572, EC 2.7.1.165). Catalysed by glycerate 2-kinase: garK-1 (LMOf2365_2723), garK-2 (LMOf2365_2823).
Acetate => Acetyl-CoA. ATP + Acetate + CoA <=> AMP + Diphosphate + Acetyl-CoA (R00235, EC 6.2.1.1). Catalysed by acetyl-CoA synthetase: acsA (LMOf2365_2700).

Compounds on the reference map, across all species:
Oxygen; CO2; Ammonia; Pyruvate; Acetyl-CoA; L-Glutamate; 2-Oxoglutarate; Hydrogen peroxide; Acetate; Oxaloacetate; Glycine; Succinate; Glyoxylate; Formate; L-Glutamine; L-Serine; Succinyl-CoA; Propanoyl-CoA; Glycerone phosphate; Butanoyl-CoA; (S)-Malate; Citrate; Glycolate; Hydroxypyruvate; 3-Phospho-D-glycerate; Oxalate; D-Glycerate; Glycolaldehyde; Isocitrate; Oxalyl-CoA; Acetoacetyl-CoA; cis-Aconitate; meso-Tartaric acid; 2-Phospho-D-glycerate; (S)-Methylmalonyl-CoA; Formyl-CoA; Crotonoyl-CoA; Pentanoyl-CoA; (R,R)-Tartaric acid; Dihydroxyfumarate; 2-Phosphoglycolate; 4-Hydroxy-2-oxoglutarate; 2-Hydroxy-3-oxopropanoate; D-Ribulose 1,5-bisphosphate; (R)-Methylmalonyl-CoA; Ethylene glycol; Mesaconate; 3-Ethylmalate; 3-Oxalomalate; 3-Propylmalate; Formyl phosphate; 2-Hydroxy-3-oxoadipate; 2-Hydroxy-3-oxosuccinate; trans-2,3-Epoxysuccinate; (R)-3-Hydroxybutanoyl-CoA; L-threo-3-Methylaspartate; L-Malyl-CoA; L-erythro-3-Methylmalyl-CoA; 2-Methylfumaryl-CoA; N-Formylderivatives; (2S)-Ethylmalonyl-CoA; (2S)-Methylsuccinyl-CoA; (2R)-Ethylmalonyl-CoA; D-Ribulose 1-phosphate

The pathway described above: Glyoxylate and dicarboxylate metabolism - Listeria monocytogenes F2365 (serotype 4b)
KEGG pathway lmf00630
Class: Metabolism > Carbohydrate metabolism

Modules complete in this genome:
Glycine cleavage system (M00621)

Related pathways:
Glycolysis / Gluconeogenesis; Citrate cycle (TCA cycle); Pentose phosphate pathway; Fatty acid degradation; Purine metabolism; Alanine, aspartate and glutamate metabolism; Glycine, serine and threonine metabolism; Pyruvate metabolism; Vitamin B6 metabolism; Nitrogen metabolism
